One subsystem of SRR9220656.asm1 (Gibbons-Lab/2021_microbiome_course_data), a genome-scale metabolic model of an organism or community that the file does not name: 141 reactions and 17 genes.
The model file names no subsystems; reactions are grouped by the subsystem or pathway that their identifiers have in BiGG, VMH, KEGG or MetaCyc, so a group may be only a fragment of its pathway.

reaction | equation | compartment | EC | gene rule | PMID
3R 3 Hydroxypentanoyl CoA reductase | 3-Hydroxypentoyl-CoA + Nicotinamide adenine dinucleotide phosphate → 3 Oxopentanoyl CoA + H+ + Nicotinamide adenine dinucleotide phosphate - reduced | cytosol | - | k141_100_5 | -
3 Oxopentanoyl CoA thiolase | 3 Oxopentanoyl CoA + Coenzyme A → Acetyl-CoA + Propanoyl-CoA | cytosol | - | k141_100_6 | -
Fatty acid synthase  n C80   lumped reaction | Acetyl-CoA + 8 H+ + 3 Malonyl CoA + 6 Nicotinamide adenine dinucleotide phosphate - reduced → 3 CO2 + 4 Coenzyme A + 2 H2O + 6 Nicotinamide adenine dinucleotide phosphate + Octanoate (n-C8:0) | cytosol | 2.3.1.85 | k141_120_74 and k141_142_364 | -
Fatty acid synthase  n C100 | 3 H+ + Malonyl CoA + 2 Nicotinamide adenine dinucleotide phosphate - reduced + Octanoate (n-C8:0) → CO2 + Coenzyme A + Decanoate (n-C10:0) + H2O + 2 Nicotinamide adenine dinucleotide phosphate | cytosol | 2.3.1.85 | k141_120_74 and k141_142_364 | -
Fatty acid synthase  n C120 | Decanoate (n-C10:0) + 3 H+ + Malonyl CoA + 2 Nicotinamide adenine dinucleotide phosphate - reduced → CO2 + Coenzyme A + Dodecanoate (n-C12:0) + H2O + 2 Nicotinamide adenine dinucleotide phosphate | cytosol | 2.3.1.85 | k141_120_74 and k141_142_364 | -
Fatty acid synthase  n C140 | Dodecanoate (n-C12:0) + 3 H+ + Malonyl CoA + 2 Nicotinamide adenine dinucleotide phosphate - reduced → CO2 + Coenzyme A + H2O + 2 Nicotinamide adenine dinucleotide phosphate + Tetradecanoate (n-C14:0) | cytosol | 2.3.1.85 | k141_121_5 or (k141_120_74 and k141_142_364) | -
Fatty acid oxidation (tetradecanoate) | ATP + 7 Coenzyme A + 6 Flavin adenine dinucleotide oxidized + 6 H2O + 6 Nicotinamide adenine dinucleotide + Tetradecanoate (n-C14:0) → 7 Acetyl-CoA + AMP + 6 Flavin adenine dinucleotide reduced + 6 H+ + 6 Nicotinamide adenine dinucleotide - reduced + Diphosphate | cytosol | - | k141_0_179 and k141_120_135 | -
Fatty acid synthase  n C160 | 3 H+ + Malonyl CoA + 2 Nicotinamide adenine dinucleotide phosphate - reduced + Tetradecanoate (n-C14:0) → CO2 + Coenzyme A + H2O + Hexadecanoate (n-C16:0) + 2 Nicotinamide adenine dinucleotide phosphate | cytosol | 2.3.1.85 | k141_120_74 and k141_142_364 | -
Fatty acid oxidation (n-C16:0) | ATP + 8 Coenzyme A + 7 Flavin adenine dinucleotide oxidized + 7 H2O + Hexadecanoate (n-C16:0) + 7 Nicotinamide adenine dinucleotide → 8 Acetyl-CoA + AMP + 7 Flavin adenine dinucleotide reduced + 7 H+ + 7 Nicotinamide adenine dinucleotide - reduced + Diphosphate | cytosol | - | k141_0_179 and k141_120_135 | -
Fatty acid synthase  n C180 | 3 H+ + Hexadecanoate (n-C16:0) + Malonyl CoA + 2 Nicotinamide adenine dinucleotide phosphate - reduced → CO2 + Coenzyme A + H2O + 2 Nicotinamide adenine dinucleotide phosphate + Octadecanoate (n-C18:0) | cytosol | 2.3.1.85 | k141_120_74 and k141_142_364 | -
Fatty acid oxidation (octadecanoate) | ATP + 9 Coenzyme A + 8 Flavin adenine dinucleotide oxidized + 8 H2O + 8 Nicotinamide adenine dinucleotide + Octadecanoate (n-C18:0) → 9 Acetyl-CoA + AMP + 8 Flavin adenine dinucleotide reduced + 8 H+ + 8 Nicotinamide adenine dinucleotide - reduced + Diphosphate | cytosol | - | k141_0_179 and k141_120_135 | -
Fatty acid synthase  n C181 | 4 H+ + Hexadecanoate (n-C16:0) + Malonyl CoA + 3 Nicotinamide adenine dinucleotide phosphate - reduced + O2 → CO2 + Coenzyme A + 3 H2O + 3 Nicotinamide adenine dinucleotide phosphate + Octadecenoate (n-C18:1) | cytosol | - | k141_120_74 and k141_142_364 | -
FAO10 | ATP + 9 Coenzyme A + 7 Flavin adenine dinucleotide oxidized + 8 H2O + 8 Nicotinamide adenine dinucleotide + Octadecenoate (n-C18:1) → 9 Acetyl-CoA + AMP + 7 Flavin adenine dinucleotide reduced + 8 H+ + 8 Nicotinamide adenine dinucleotide - reduced + Diphosphate | cytosol | - | k141_0_179 and k141_120_135 | -
Fatty acid synthase  n C161 | 4 H+ + Malonyl CoA + 3 Nicotinamide adenine dinucleotide phosphate - reduced + O2 + Tetradecanoate (n-C14:0) → CO2 + Coenzyme A + 3 H2O + Hexadecenoate (n-C16:1) + 3 Nicotinamide adenine dinucleotide phosphate | cytosol | - | k141_120_74 and k141_142_364 | -
FAO11 | ATP + 8 Coenzyme A + 6 Flavin adenine dinucleotide oxidized + 7 H2O + Hexadecenoate (n-C16:1) + 7 Nicotinamide adenine dinucleotide → 8 Acetyl-CoA + AMP + 6 Flavin adenine dinucleotide reduced + 7 H+ + 7 Nicotinamide adenine dinucleotide - reduced + Diphosphate | cytosol | - | k141_0_179 and k141_120_135 | -
Long-Chain-Fatty-Acid Coenzyme A Ligase | ATP + Coenzyme A + Dodecanoate (n-C12:0) → AMP + Dodecanoyl-CoA (n-C12:0CoA) + Diphosphate | cytosol | - | k141_115_183 or k141_120_116 or k141_142_193 or k141_142_367 | -
Acyl CoA dehydrogenase  acyl CoA dehydrogenase  oleicyl CoA   C181d9 | Flavin adenine dinucleotide oxidized + Octadecenoyl-CoA (n-C18:1CoA) ⇌ Flavin adenine dinucleotide reduced + Trans cis octadeca 2 9 dienoyl CoA | cytosol | - | k141_161_131 | -
3 hydroxyacyl CoA dehydratase  3 hydroxy  9Z  octadecenyl CoA | S 3 hydroxy 9Z octadecenyl CoA ⇌ H2O + Trans cis octadeca 2 9 dienoyl CoA | cytosol | - | k141_100_5 or k141_196_64 | -
3 hydroxyacyl CoA dehydratase  3 hydroxy  11Z  octadecenyl CoA | 3 hydroxy 11Z octadecenyl CoA ⇌ H2O + Trans cis octadeca 2 11 dienoyl CoA | cytosol | - | k141_100_5 or k141_196_64 | -
Acyl CoA dehydrogenase  vaccenyl CoA | Flavin adenine dinucleotide oxidized + Vaccenyl coenzyme A ⇌ Flavin adenine dinucleotide reduced + Trans cis octadeca 2 11 dienoyl CoA | cytosol | - | k141_161_131 | -
3 hydroxyacyl CoA dehydratase  3 hydroxy  9Z  hexadecenyl CoA | S 3 hydroxy 9Z hexadecenyl CoA ⇌ H2O + (E)-hexadec-2-enoyl-CoA | cytosol | - | k141_100_5 or k141_196_64 | -
Acyl CoA dehydrogenase  cis hexadec 9 enoyl CoA | Flavin adenine dinucleotide oxidized + Hexadecenoyl-CoA (n-C16:1CoA) ⇌ Flavin adenine dinucleotide reduced + (E)-hexadec-2-enoyl-CoA | cytosol | - | k141_161_131 | -
3 hydroxyacyl CoA dehydratase  3 hydroxy  7Z  tetradecenyl CoA | S 3 hydroxy 7Z tetradecenyl CoA ⇌ H2O + Trans cis tetradeca 2 7 dienoyl CoA | cytosol | - | k141_100_5 or k141_196_64 | -
Acyl CoA dehydrogenase  cis tetradec 7 enoyl CoA | Flavin adenine dinucleotide oxidized + Tetradecenoyl-CoA (n-C14:1CoA) ⇌ Flavin adenine dinucleotide reduced + Trans cis tetradeca 2 7 dienoyl CoA | cytosol | - | k141_161_131 | -
3 hydroxyacyl CoA dehydratase  3 hydroxy  5Z  dodedecenyl CoA | S 3 hydroxy 5Z dodedecenyl CoA ⇌ Trans cis dodedeca 2 5 dienoyl CoA + H2O | cytosol | - | k141_100_5 or k141_196_64 | -
Acyl CoA dehydrogenase  cis dodedec 5 enoyl CoA  C121d5 | Cis dodedec 5 enoyl CoA + Flavin adenine dinucleotide oxidized + H+ ⇌ Trans cis dodedeca 2 5 dienoyl CoA + Flavin adenine dinucleotide reduced | cytosol | - | k141_161_131 | -
3 hydroxyacyl CoA dehydratase  3 hydroxy  7Z  hexadecenyl CoA | S 3 hydroxy 7Z hexadecenyl CoA ⇌ H2O + Trans cis hexadeca 2 7 dienoyl CoA | cytosol | - | k141_100_5 or k141_196_64 | -
Acyl CoA dehydrogenase  cis hexadec 7 enoyl CoA | Flavin adenine dinucleotide oxidized + Cis hexadec 7 enoyl CoA ⇌ Flavin adenine dinucleotide reduced + Trans cis hexadeca 2 7 dienoyl CoA | cytosol | - | k141_161_131 | -
3 hydroxyacyl CoA dehydratase  3 hydroxy  5Z  tetradecenyl CoA | 3-hydroxy-(5Z)-dodecenoyl-CoA ⇌ H2O + Trans cis tetradeca 2 5 dienoyl CoA | cytosol | - | k141_100_5 or k141_196_64 | -
Acyl CoA dehydrogenase  cis tetradec 5 enoyl CoA | Flavin adenine dinucleotide oxidized + Cis tetradec 5 enoyl CoATetradecenoyl CoA n C141d5CoA ⇌ Flavin adenine dinucleotide reduced + Trans cis tetradeca 2 5 dienoyl CoA | cytosol | - | k141_161_131 | -
3 hydroxyacyl CoA dehydratase  3 hydroxy  6Z  octadecenyl CoA | S 3 hydroxy 6Z octadecenyl CoA ⇌ H2O + Trans cis octadeca 2 6 dienoyl CoA | cytosol | - | k141_100_5 or k141_196_64 | -
Acyl CoA dehydrogenase  petroselenyl CoA | Flavin adenine dinucleotide oxidized + Petroselenic coenzyme A + 2 H+ ⇌ Flavin adenine dinucleotide reduced + Trans cis octadeca 2 6 dienoyl CoA | cytosol | - | k141_161_131 | -
3 hydroxyacyl CoA dehydratase  3 hydroxy  4Z  hexadecenyl CoA | S 3 hydroxy 4Z hexadecenyl CoA ⇌ H2O + Trans cis hexadeca 2 4 dienoyl CoA | cytosol | - | k141_100_5 or k141_196_64 | -
Acyl CoA dehydrogenase  cis hexadec 4 enoyl CoA | Flavin adenine dinucleotide oxidized + Cis hexadec 4 enoyl CoA + H+ ⇌ Flavin adenine dinucleotide reduced + Trans cis hexadeca 2 4 dienoyl CoA | cytosol | - | k141_161_131 | -
3 hydroxyacyl CoA dehydratase  3 hydroxy  9Z 12Z  octadec dienyl CoA | S 3 hydroxy 9Z 12Z octadecedienyl CoA ⇌ H2O + Trans cis cis octadeca 2 9 12 trienoyl CoA | cytosol | - | k141_100_5 or k141_196_64 | -
Acyl CoA dehydrogenase  linoleic coenzyme A | Flavin adenine dinucleotide oxidized + Linoleic coenzyme A ⇌ Flavin adenine dinucleotide reduced + Trans cis cis octadeca 2 9 12 trienoyl CoA + 2 H+ | cytosol | - | k141_161_131 | -
3 hydroxyacyl CoA dehydratase  3 hydroxy  7Z 10Z  hexadec dienyl CoA | 3-hydroxy-(7Z,10Z)-hexadecadienoyl-CoA ⇌ H2O + Trans cis cis hexadeca 2 7 10 trienoyl CoA | cytosol | - | k141_100_5 or k141_196_64 | -
Acyl CoA dehydrogenase  cis cis hexadec 7 10 dienoyl CoA | Flavin adenine dinucleotide oxidized + Cis cis hexadec 7 10 dienoyl CoA ⇌ Flavin adenine dinucleotide reduced + Trans cis cis hexadeca 2 7 10 trienoyl CoA | cytosol | - | k141_161_131 | -
3 hydroxyacyl CoA dehydratase  3 hydroxy  5Z 8Z  tetradec dienyl CoA | S 3 hydroxy 5Z 8Z tetradecedienyl CoA ⇌ H2O + Trans cis cis tetradec 2 5 8 trienoyl CoA | cytosol | - | k141_100_5 or k141_196_64 | -
Acyl CoA dehydrogenase  cis cis tetradec 5 8 dienoyl CoA | Flavin adenine dinucleotide oxidized + Cis cis tetradec 5 8 dienoyl CoA ⇌ Flavin adenine dinucleotide reduced + Trans cis cis tetradec 2 5 8 trienoyl CoA | cytosol | - | k141_161_131 | -
3 hydroxyacyl CoA dehydratase  3 hydroxy  6Z  dodedecenyl CoA | S 3 hydroxy 6Z dodedecenyl CoA ⇌ Trans cis dodedec 2 6 dienoyl CoA + H2O | cytosol | - | k141_100_5 or k141_196_64 | -
3 hydroxyacyl CoA dehydratase  3 hydroxy  4Z  decenyl CoA | 3 Hydroxy 4Z decenoyl CoA ⇌ 2 trans 4 cis decadienoyl CoA + H2O | cytosol | - | k141_100_5 or k141_196_64 | -
2 4 dienoyl CoA reductase | 2 trans 4 cis decadienoyl CoA + H+ + Nicotinamide adenine dinucleotide phosphate - reduced → Trans-Dec-2-enoyl-CoA + Nicotinamide adenine dinucleotide phosphate | cytosol | - | k141_198_70 | -
Acyl CoA dehydrogenase  4 cis decenoyl CoA | 4 cis decenoyl CoA + Flavin adenine dinucleotide oxidized + 2 H+ ⇌ 2 trans 4 cis decadienoyl CoA + Flavin adenine dinucleotide reduced | cytosol | - | k141_161_131 | -
Fatty acid  CoA ligase  tetradecenoate | ATP + Coenzyme A + Tetradecenoate (n-C14:1) → AMP + Diphosphate + Tetradecenoyl-CoA (n-C14:1CoA) | cytosol | 6.2.1.3 | k141_115_183 or k141_120_116 or k141_142_193 or k141_142_367 | -
Fatty acid CoA ligase  octadecenoate transport via vectoral Co A coupling | ATP [cytosol] + Coenzyme A [cytosol] + H+ [periplasm] + Vaccenic acid [periplasm] → AMP [cytosol] + H+ [cytosol] + Diphosphate [cytosol] + Vaccenyl coenzyme A [cytosol] | several | - | k141_142_193 or k141_142_91 | -
Palmitoyl Coenzyme A Hydrolase | H2O + Vaccenyl coenzyme A → Coenzyme A + H+ + Vaccenic acid | cytosol | - | k141_199_41 | -
Fatty acid CoA ligase  petroselenic acid transport via vectoral Co A coupling | ATP [cytosol] + Coenzyme A [cytosol] + H+ [periplasm] + Petroselaidic acid [periplasm] → AMP [cytosol] + H+ [cytosol] + Diphosphate [cytosol] + Petroselenic coenzyme A [cytosol] | several | - | k141_142_193 or k141_142_91 | -
Fatty acid CoA ligase  linoleic acid transport via vectoral Co A coupling | ATP [cytosol] + Coenzyme A [cytosol] + H+ [periplasm] + Linoleic acid (all cis C18:2) n-6 [periplasm] → AMP [cytosol] + H+ [cytosol] + Linoleic coenzyme A [cytosol] + Diphosphate [cytosol] | several | - | k141_142_193 or k141_142_91 | -
Linoleoyl-CoA hydrolase (18:2(9Z,12Z)) | H2O + Linoleic coenzyme A → Coenzyme A + H+ + Linoleic acid (all cis C18:2) n-6 | cytosol | 3.1.2.2 | k141_199_41 | -
Fatty acid  CoA ligase  hexanoate | ATP + Coenzyme A + Hexanoate (n-C6:0) → AMP + Hexanoyl-CoA (n-C6:0CoA) + Diphosphate | cytosol | - | k141_142_193 | -
Fatty acid  CoA ligase  heptanoate transport via vectoral Co A coupling | ATP [cytosol] + Coenzyme A [cytosol] + H+ [periplasm] + Heptanoate [periplasm] → AMP [cytosol] + H+ [cytosol] + Heptanoyl-COA [cytosol] + Diphosphate [cytosol] | several | - | k141_142_193 or k141_142_91 | -
Acyl CoA dehydrogenase  heptanoyl CoA | Flavin adenine dinucleotide oxidized + Heptanoyl-COA + 2 H+ ⇌ Flavin adenine dinucleotide reduced + Hep 2 enoyl CoA | cytosol | - | k141_161_131 | -
3 hydroxyacyl CoA dehydratase  3 hydroxyheptanoyl CoA | H2O + Hep 2 enoyl CoA ⇌ 3 Hydroxyheptanoyl CoA | cytosol | - | k141_100_5 or k141_196_64 | -
3 hydroxyacyl CoA dehydrogenase   3 oxoheptaryl CoA | 3 Hydroxyheptanoyl CoA + Nicotinamide adenine dinucleotide → 3 oxoheptanoyl CoA + H+ + Nicotinamide adenine dinucleotide - reduced | cytosol | - | k141_100_5 | -
Acetyl CoA C acyltransferase  3 oxoheptaryl CoA | 3 oxoheptanoyl CoA + Coenzyme A → Acetyl-CoA + Pentanoyl-CoA | cytosol | - | k141_100_6 or k141_116_27 | -
Fatty acid CoA thioesterase  pentanoate | H2O + Pentanoyl-CoA → Coenzyme A + H+ + Pentanoate | cytosol | - | k141_199_41 | -
Fatty acid  CoA ligase  pentanoate | ATP + Coenzyme A + Pentanoate → AMP + Diphosphate + Pentanoyl-CoA | cytosol | - | k141_142_193 | -
Fatty acid CoA thioesterase  heptanoate | H2O + Heptanoyl-COA → Coenzyme A + H+ + Heptanoate | cytosol | - | k141_199_41 | -
Acyl-CoA synthetase (7:0) | ATP + Coenzyme A + Heptanoate → AMP + Heptanoyl-COA + Diphosphate | cytosol | - | k141_142_193 | -
Fatty acid  CoA ligase  nonanoic acid transport via vectoral Co A coupling | ATP [cytosol] + Coenzyme A [cytosol] + H+ [periplasm] + Nonanoate [periplasm] → AMP [cytosol] + H+ [cytosol] + Nonanoyl CoA [cytosol] + Diphosphate [cytosol] | several | - | k141_142_193 or k141_142_91 | -
Acyl CoA dehydrogenase  nonanoyl CoA | Flavin adenine dinucleotide oxidized + Nonanoyl CoA ⇌ Flavin adenine dinucleotide reduced + Nona 2 enoyl CoA + 2 H+ | cytosol | - | k141_161_131 | -
3 hydroxyacyl CoA dehydratase  3 hydroxynonanoyl CoA | H2O + Nona 2 enoyl CoA ⇌ 3 Hydroxynonanoyl CoA | cytosol | - | k141_100_5 or k141_196_64 | -
3 hydroxyacyl CoA dehydrogenase  3 oxononaryl CoA | 3 Hydroxynonanoyl CoA + Nicotinamide adenine dinucleotide → 3 Oxononanoyl CoA + H+ + Nicotinamide adenine dinucleotide - reduced | cytosol | - | k141_100_5 | -
Acetyl CoA C acyltransferase  3 oxononaryl CoA | 3 Oxononanoyl CoA + Coenzyme A → Acetyl-CoA + Heptanoyl-COA | cytosol | - | k141_100_6 or k141_116_27 | -
Fatty acid CoA thioesterase  nonanoate | H2O + Nonanoyl CoA → Coenzyme A + H+ + Nonanoate | cytosol | - | k141_199_41 | -
Fatty acid  CoA ligase  nonanoic acid | ATP + Coenzyme A + Nonanoate → AMP + Nonanoyl CoA + Diphosphate | cytosol | - | k141_142_193 | -
Fatty acid  CoA ligase  Phenyl decanoate transport via vectoral Co A coupling | ATP [cytosol] + Coenzyme A [cytosol] + H+ [periplasm] + 10 Phenyldecanoic acid [periplasm] → AMP [cytosol] + H+ [cytosol] + Phenyl Decanoyl CoA Phe C100CoA [cytosol] + Diphosphate [cytosol] | several | - | k141_142_193 or k141_142_91 | -
Acyl CoA dehydrogenase  Phenyldecanoyl CoA | Flavin adenine dinucleotide oxidized + Phenyl Decanoyl CoA Phe C100CoA + 2 H+ ⇌ Flavin adenine dinucleotide reduced + Phenyl deca 2 enoyl CoA | cytosol | - | k141_161_131 | -
3 hydroxyacyl CoA dehydratase  3 hydroxyphenyldecanoyl CoA | H2O + Phenyl deca 2 enoyl CoA ⇌ 3 Hydroxyphenyldecanoyl CoA | cytosol | - | k141_100_5 or k141_196_64 | -
3 hydroxyacyl CoA dehydrogenase  3 oxophenydecanoyl CoA | 3 Hydroxyphenyldecanoyl CoA + Nicotinamide adenine dinucleotide → 3 Oxophenyldecanoyl CoA + H+ + Nicotinamide adenine dinucleotide - reduced | cytosol | - | k141_100_5 | -
Acetyl CoA C acyltransferase  3 oxophenyldecanoyl CoA | 3 Oxophenyldecanoyl CoA + Coenzyme A → Acetyl-CoA + Phenyl Octanoyl CoA Phe C80CoA | cytosol | - | k141_100_6 | -
Acyl CoA dehydrogenase  Phenyloctanoyl CoA | Flavin adenine dinucleotide oxidized + Phenyl Octanoyl CoA Phe C80CoA + 2 H+ ⇌ Flavin adenine dinucleotide reduced + Phenyl octa 2 enoyl CoA | cytosol | - | k141_161_131 | -
3 hydroxyacyl CoA dehydratase  3 hydroxyphenyloctanoyl CoA | H2O + Phenyl octa 2 enoyl CoA ⇌ 3 Hydroxyphenyloctanoyl CoA | cytosol | - | k141_100_5 or k141_196_64 | -
3 hydroxyacyl CoA dehydrogenase  3 oxophenyoctanoyl CoA | 3 Hydroxyphenyloctanoyl CoA + Nicotinamide adenine dinucleotide → 3 Oxophenyloctanoyl CoA + H+ + Nicotinamide adenine dinucleotide - reduced | cytosol | - | k141_100_5 | -
Acetyl CoA C acyltransferase  3 oxophenyloctanoyl CoA | 3 Oxophenyloctanoyl CoA + Coenzyme A → Acetyl-CoA + Phenyl Hexanoyl CoA Phe C160CoA | cytosol | - | k141_100_6 | -
Acyl CoA dehydrogenase  Phenylhexanoyl CoA | Flavin adenine dinucleotide oxidized + Phenyl Hexanoyl CoA Phe C160CoA + 2 H+ ⇌ Flavin adenine dinucleotide reduced + Phenyl hexa 2 enoyl CoA | cytosol | - | k141_161_131 | -
3 hydroxyacyl CoA dehydratase  3 hydroxyphenylhexanoyl CoA | H2O + Phenyl hexa 2 enoyl CoA ⇌ 3 Hydroxyphenylhexanoyl CoA | cytosol | - | k141_100_5 or k141_196_64 | -
3 hydroxyacyl CoA dehydrogenase  3 oxophenyhexanoyl CoA | 3 Hydroxyphenylhexanoyl CoA + Nicotinamide adenine dinucleotide → 3 Oxophenylhexanoyl CoA + H+ + Nicotinamide adenine dinucleotide - reduced | cytosol | - | k141_100_5 | -
Acetyl CoA C acyltransferase  3 oxophenylhexanoyl CoA | 3 Oxophenylhexanoyl CoA + Coenzyme A → Acetyl-CoA + 4 Phenyl butyryl CoA Phe C4CoA | cytosol | - | k141_100_6 | -
Acyl CoA dehydrogenase  Phenylbutyryl CoA | Flavin adenine dinucleotide oxidized + 4 Phenyl butyryl CoA Phe C4CoA + 2 H+ ⇌ Flavin adenine dinucleotide reduced + 4 Phenyl but 2 enoyl CoA | cytosol | - | k141_161_131 | -
3 hydroxyacyl CoA dehydratase  3 hydroxyphenylbutyryl CoA | H2O + 4 Phenyl but 2 enoyl CoA ⇌ 3 Hydroxyphenylbutanoyl CoA | cytosol | - | k141_100_5 or k141_196_64 | -
3 hydroxyacyl CoA dehydrogenase  3 oxophenybutyryl CoA | 3 Hydroxyphenylbutanoyl CoA + Nicotinamide adenine dinucleotide → 3 Oxophenylbutanoyl CoA + H+ + Nicotinamide adenine dinucleotide - reduced | cytosol | - | k141_100_5 | -
Acetyl CoA C acyltransferase  3 oxophenylbutyryl CoA | 3 Oxophenylbutanoyl CoA + Coenzyme A → Acetyl-CoA + Phenylacetyl-CoA | cytosol | - | k141_100_6 | -
Fatty acid  CoA ligase  Phenyl pentanoate transport via vectoral Co A coupling | ATP [cytosol] + Coenzyme A [cytosol] + H+ [periplasm] + 5 phenylvaleric acid [periplasm] → AMP [cytosol] + H+ [cytosol] + Diphosphate [cytosol] + Phenyl Pentanoyl CoA Phe C50CoA [cytosol] | several | - | k141_142_193 or k141_142_91 | -
Acyl CoA dehydrogenase  Phenylpentanoyl CoA | Flavin adenine dinucleotide oxidized + Phenyl Pentanoyl CoA Phe C50CoA + 2 H+ ⇌ Flavin adenine dinucleotide reduced + Phenyl pent 2 enoyl CoA | cytosol | - | k141_161_131 | -
3 hydroxyacyl CoA dehydratase  3 hydroxyphenylpentanoyl CoA | H2O + Phenyl pent 2 enoyl CoA ⇌ 3 Hydroxyphenylpentanoyl CoA | cytosol | - | k141_100_5 or k141_196_64 | -
3 hydroxyacyl CoA dehydrogenase  3 oxophenypentanoyl CoA | 3 Hydroxyphenylpentanoyl CoA + Nicotinamide adenine dinucleotide → 3 Oxophenylpentanoyl CoA + H+ + Nicotinamide adenine dinucleotide - reduced | cytosol | - | k141_100_5 | -
Acetyl CoA C acyltransferase  3 oxophenylpentaoyl CoA | 3 Oxophenylpentanoyl CoA + Coenzyme A → Acetyl-CoA + 3 Phenyl propionyl CoA Phe C30 CoA | cytosol | - | k141_100_6 | -
Acyl CoA dehydrogenase  Phenylpropionyl CoA | Flavin adenine dinucleotide oxidized + 3 Phenyl propionyl CoA Phe C30 CoA + 2 H+ ⇌ Cinnamoyl CoA + Flavin adenine dinucleotide reduced | cytosol | - | k141_161_131 | -
Cinnamoyl CoA Hydrolase | Cinnamoyl CoA + H2O → Trans-Cinnamate + Coenzyme A + H+ | cytosol | - | - | -
Fatty acid  CoA ligase  Phenyl hexanoate transport via vectoral Co A coupling | ATP [cytosol] + Coenzyme A [cytosol] + H+ [periplasm] + 6 Phenylhexanoic acid [periplasm] → AMP [cytosol] + H+ [cytosol] + Phenyl Hexanoyl CoA Phe C160CoA [cytosol] + Diphosphate [cytosol] | several | - | k141_142_193 or k141_142_91 | -
Fatty acid  CoA ligase  Phenyl heptanoate transport via vectoral Co A coupling | ATP [cytosol] + Coenzyme A [cytosol] + H+ [periplasm] + 7 Phenylheptanoic acid [periplasm] → AMP [cytosol] + H+ [cytosol] + Phenyl Heptanoyl CoA Phe C70CoA [cytosol] + Diphosphate [cytosol] | several | - | k141_142_193 or k141_142_91 | -
Acyl CoA dehydrogenase  Phenylheptanoyl CoA | Flavin adenine dinucleotide oxidized + Phenyl Heptanoyl CoA Phe C70CoA + 2 H+ ⇌ Flavin adenine dinucleotide reduced + Phenyl hepta 2 enoyl CoA | cytosol | - | k141_161_131 | -
3 hydroxyacyl CoA dehydratase  3 hydroxyphenylheptanoyl CoA | H2O + Phenyl hepta 2 enoyl CoA ⇌ 3 Hydroxyphenylheptanoyl CoA | cytosol | - | k141_100_5 or k141_196_64 | -
3 hydroxyacyl CoA dehydrogenase  3 oxophenyheptanoyl CoA | 3 Hydroxyphenylheptanoyl CoA + Nicotinamide adenine dinucleotide → 3 Oxophenylheptanoyl CoA + H+ + Nicotinamide adenine dinucleotide - reduced | cytosol | - | k141_100_5 | -
Acetyl CoA C acyltransferase  3 oxophenylheptanoyl CoA | 3 Oxophenylheptanoyl CoA + Coenzyme A → Acetyl-CoA + Phenyl Pentanoyl CoA Phe C50CoA | cytosol | - | k141_100_6 | -
Fatty acid  CoA ligase  Phenyl octanoate transport via vectoral Co A coupling | ATP [cytosol] + Coenzyme A [cytosol] + H+ [periplasm] + 8 Phenyloctanoic acid [periplasm] → AMP [cytosol] + H+ [cytosol] + Phenyl Octanoyl CoA Phe C80CoA [cytosol] + Diphosphate [cytosol] | several | - | k141_142_193 or k141_142_91 | -
Fatty acid  CoA ligase  Phenyl nonanoate transport via vectoral Co A coupling | ATP [cytosol] + Coenzyme A [cytosol] + H+ [periplasm] + 9 Phenylnonanoic acid [periplasm] → AMP [cytosol] + H+ [cytosol] + Phenyl nonanoyl CoA Phe C90CoA [cytosol] + Diphosphate [cytosol] | several | - | k141_142_193 or k141_142_91 | -
Acyl CoA dehydrogenase  Phenylnonanoyl CoA | Flavin adenine dinucleotide oxidized + Phenyl nonanoyl CoA Phe C90CoA + 2 H+ ⇌ Flavin adenine dinucleotide reduced + Phenyl nona 2 enoyl CoA | cytosol | - | k141_161_131 | -
3 hydroxyacyl CoA dehydratase  3 hydroxyphenylnonanoyl CoA | H2O + Phenyl nona 2 enoyl CoA ⇌ 3 Hydroxyphenylnonanoyl CoA | cytosol | - | k141_100_5 or k141_196_64 | -
3 hydroxyacyl CoA dehydrogenase  3 oxophenynonanoyl CoA | 3 Hydroxyphenylnonanoyl CoA + Nicotinamide adenine dinucleotide → 3 Oxophenylnonanoyl CoA + H+ + Nicotinamide adenine dinucleotide - reduced | cytosol | - | k141_100_5 | -
Acetyl CoA C acyltransferase  3 oxophenylnonanoyl CoA | 3 Oxophenylnonanoyl CoA + Coenzyme A → Acetyl-CoA + Phenyl Heptanoyl CoA Phe C70CoA | cytosol | - | k141_100_6 | -
Fatty acid  CoA ligase  6 acetylthiohexanoate transport via vectoral Co A coupling | 6 acetylthiohexanoic acid [periplasm] + ATP [cytosol] + Coenzyme A [cytosol] + H+ [periplasm] → 6 Acetylthiohexanoyl CoA [cytosol] + AMP [cytosol] + H+ [cytosol] + Diphosphate [cytosol] | several | - | k141_142_193 or k141_142_91 | -
Acyl CoA dehydrogenase  6 acetylthiohexanoyl CoA | 6 Acetylthiohexanoyl CoA + Flavin adenine dinucleotide oxidized + 2 H+ ⇌ 6 acetylthiohex 2 enoyl CoA + Flavin adenine dinucleotide reduced | cytosol | - | k141_161_131 | -
3 hydroxyacyl CoA dehydratase  3 hydroxy 6 acetylthiohexanoyl CoA | 6 acetylthiohex 2 enoyl CoA + H2O ⇌ 3 Hydroxy 6 acetylthiohexanoyl CoA | cytosol | - | k141_100_5 or k141_196_64 | -
3 hydroxyacyl CoA dehydrogenase  3 oxo 6acetylthiohexanoyl CoA | 3 Hydroxy 6 acetylthiohexanoyl CoA + Nicotinamide adenine dinucleotide → 3 Oxo 6 acetylthiohexanoyl CoA + H+ + Nicotinamide adenine dinucleotide - reduced | cytosol | - | k141_100_5 | -
Acetyl CoA C acyltransferase  3 oxo 6 acetylthiohexanoyl CoA | 3 Oxo 6 acetylthiohexanoyl CoA + Coenzyme A → 4 Acetylthiobutanoyl CoA + Acetyl-CoA | cytosol | - | k141_100_6 or k141_116_27 | -
Acyl CoA dehydrogenase  4 acetylthiobutanoyl CoA | 4 Acetylthiobutanoyl CoA + Flavin adenine dinucleotide oxidized + 2 H+ ⇌ 4 acetylthiobut 2 enoyl CoA + Flavin adenine dinucleotide reduced | cytosol | - | k141_161_131 | -
3 hydroxyacyl CoA dehydratase  3 hydroxy 4 acetylthiobutanoyl CoA | 4 acetylthiobut 2 enoyl CoA + H2O ⇌ 3 Hydroxy 4 acetylthiobutanyl CoA | cytosol | - | k141_100_5 or k141_196_64 | -
3 hydroxyacyl CoA dehydrogenase  3 oxo  11Z  octadecenyl CoA | 3 hydroxy 11Z octadecenyl CoA + Nicotinamide adenine dinucleotide → 3 oxo 11Z octadecenyl CoA + H+ + Nicotinamide adenine dinucleotide - reduced | cytosol | - | k141_100_5 | -
Acetyl CoA C acyltransferase  cis hexadec 9 enoyl CoA | 3 oxo 11Z octadecenyl CoA + Coenzyme A → Acetyl-CoA + Hexadecenoyl-CoA (n-C16:1CoA) | cytosol | - | k141_100_6 or k141_116_27 | -
3 hydroxyacyl CoA dehydrogenase  3 oxo  9Z  hexadecenyl CoA | S 3 hydroxy 9Z hexadecenyl CoA + Nicotinamide adenine dinucleotide → 3 oxo 9Z hexadecenyl CoA + H+ + Nicotinamide adenine dinucleotide - reduced | cytosol | - | k141_100_5 | -
Acetyl CoA C acyltransferase  cis tetradec 7 enoyl CoA | 3 oxo 9Z hexadecenyl CoA + Coenzyme A → Acetyl-CoA + Tetradecenoyl-CoA (n-C14:1CoA) | cytosol | - | k141_100_6 or k141_116_27 | -
3 hydroxyacyl CoA dehydrogenase  3 oxo  7Z  tetradecenyl CoA | S 3 hydroxy 7Z tetradecenyl CoA + Nicotinamide adenine dinucleotide → 3 oxo 7Z tetradecenyl CoA + H+ + Nicotinamide adenine dinucleotide - reduced | cytosol | - | k141_100_5 | -
Acetyl CoA C acyltransferase  cis dodedec 5 enoyl CoA  C121d5 | 3 oxo 7Z tetradecenyl CoA + Coenzyme A → Acetyl-CoA + Cis dodedec 5 enoyl CoA | cytosol | - | k141_100_6 or k141_116_27 | -
3 hydroxyacyl CoA dehydrogenase  3 oxo  5Z  dodedecenyl CoA | S 3 hydroxy 5Z dodedecenyl CoA + Nicotinamide adenine dinucleotide → 3 oxo 5Z dodedecenyl CoA + H+ + Nicotinamide adenine dinucleotide - reduced | cytosol | - | k141_100_5 | -
Acetyl CoA C acyltransferase  cis dec 3 enoyl CoA  C101d3 | 3 oxo 5Z dodedecenyl CoA + Coenzyme A → Acetyl-CoA + 1-decanoyl-CoA | cytosol | - | k141_100_6 or k141_116_27 | -
Decenyl coa cis trans isomerization  cis dec 3 enoyl CoA | 1-decanoyl-CoA → Trans-Dec-2-enoyl-CoA + H+ | cytosol | - | k141_100_5 | -
3 hydroxyacyl CoA dehydrogenase  3 oxo  9Z  octadecenyl CoA | S 3 hydroxy 9Z octadecenyl CoA + Nicotinamide adenine dinucleotide → 3 oxo 9Z octadecenyl CoA + H+ + Nicotinamide adenine dinucleotide - reduced | cytosol | - | k141_100_5 | -
Acetyl CoA C acyltransferase  cis hexadec 7 enoyl CoA | 3 oxo 9Z octadecenyl CoA + Coenzyme A → Acetyl-CoA + Cis hexadec 7 enoyl CoA | cytosol | - | k141_100_6 or k141_116_27 | -
3 hydroxyacyl CoA dehydrogenase  3 oxo  7Z  hexadecenyl CoA | S 3 hydroxy 7Z hexadecenyl CoA + Nicotinamide adenine dinucleotide → 3 oxo 7Z hexadecenyl CoA + H+ + Nicotinamide adenine dinucleotide - reduced | cytosol | - | k141_100_5 | -
Acetyl CoA C acyltransferase  cis tetradec 5 enoyl CoA | 3 oxo 7Z hexadecenyl CoA + Coenzyme A → Acetyl-CoA + Cis tetradec 5 enoyl CoATetradecenoyl CoA n C141d5CoA | cytosol | - | k141_100_6 or k141_116_27 | -
3 hydroxyacyl CoA dehydrogenase  3 oxo  5Z  tetradecenyl CoA | 3-hydroxy-(5Z)-dodecenoyl-CoA + Nicotinamide adenine dinucleotide → 3 oxo 5Z tetradecenyl CoA + H+ + Nicotinamide adenine dinucleotide - reduced | cytosol | - | k141_100_5 | -
Acetyl CoA C acyltransferase  cis dodedec 3 enoyl CoA  C121d3 | 3 oxo 5Z tetradecenyl CoA + Coenzyme A → Acetyl-CoA + Cis dodedec 3 enoyl CoAdodedecenoyl CoA n C121d3CoA | cytosol | - | k141_100_6 or k141_116_27 | -
Dodecenyl coa cis trans isomerization  cis dodec 3 enoyl CoA | Cis dodedec 3 enoyl CoAdodedecenoyl CoA n C121d3CoA → Trans-Dodec-2-enoyl-CoA | cytosol | - | k141_100_5 | -
3 hydroxyacyl CoA dehydrogenase  3 oxo  6Z  octadecenyl CoA | S 3 hydroxy 6Z octadecenyl CoA + Nicotinamide adenine dinucleotide → 3 oxo 6Z octadecenyl CoA + H+ + Nicotinamide adenine dinucleotide - reduced | cytosol | - | k141_100_5 | -
Acetyl CoA C acyltransferase  cis hexadec 4 enoyl CoA | 3 oxo 6Z octadecenyl CoA + Coenzyme A → Acetyl-CoA + Cis hexadec 4 enoyl CoA | cytosol | - | k141_100_6 or k141_116_27 | -
3 hydroxyacyl CoA dehydrogenase  3 oxo  4Z  hexadecenyl CoA | S 3 hydroxy 4Z hexadecenyl CoA + Nicotinamide adenine dinucleotide → 3 oxo 4Z hexadecenyl CoA + H+ + Nicotinamide adenine dinucleotide - reduced | cytosol | - | k141_100_5 | -
Acetyl CoA C acyltransferase  cis tetradec 2 enoyl CoA | 3 oxo 4Z hexadecenyl CoA + Coenzyme A → Acetyl-CoA + Cis tetradec 2 enoyl CoATetradecenoyl CoA n C141 2Z CoA | cytosol | - | k141_100_6 or k141_116_27 | -
Cis trans enoyl CoA isomerase  cis tetradec 2 enoyl CoA | Cis tetradec 2 enoyl CoATetradecenoyl CoA n C141 2Z CoA ⇌ Trans-Tetradec-2-enoyl-CoA | cytosol | - | - | -
3 hydroxyacyl CoA dehydrogenase  3 oxo  9Z 12Z  octadec dienyl CoA | S 3 hydroxy 9Z 12Z octadecedienyl CoA + Nicotinamide adenine dinucleotide → 3 oxo 9Z 12Z octadec dienyl CoA + H+ + Nicotinamide adenine dinucleotide - reduced | cytosol | - | k141_100_5 | -
Acetyl CoA C acyltransferase  cis cis hexadec 7 10 dienoyl CoA | 3 oxo 9Z 12Z octadec dienyl CoA + Coenzyme A → Acetyl-CoA + Cis cis hexadec 7 10 dienoyl CoA | cytosol | - | k141_100_6 or k141_116_27 | -
3 hydroxyacyl CoA dehydrogenase  3 oxo  7Z 10Z  hexadec dienyl CoA | 3-hydroxy-(7Z,10Z)-hexadecadienoyl-CoA + Nicotinamide adenine dinucleotide → 3-oxo-(7Z,10Z)-hexadecadienoyl-CoA + H+ + Nicotinamide adenine dinucleotide - reduced | cytosol | - | k141_100_5 | -
Acetyl CoA C acyltransferase  cis cis tetradec 5 8 dienoyl CoA | 3-oxo-(7Z,10Z)-hexadecadienoyl-CoA + Coenzyme A → Acetyl-CoA + Cis cis tetradec 5 8 dienoyl CoA | cytosol | - | k141_100_6 or k141_116_27 | -
3 hydroxyacyl CoA dehydrogenase  3 oxo  5Z 8Z  tetradec dienyl CoA | S 3 hydroxy 5Z 8Z tetradecedienyl CoA + Nicotinamide adenine dinucleotide → 3 oxo 5Z 8Z tetradec dienyl CoA + H+ + Nicotinamide adenine dinucleotide - reduced | cytosol | - | k141_100_5 | -
Acetyl CoA C acyltransferase  cis cis dodedec 3 6 dienoyl CoA | 3 oxo 5Z 8Z tetradec dienyl CoA + Coenzyme A → Acetyl-CoA + Cis cis dodedec 3 6 dienoyl CoA | cytosol | - | k141_100_6 or k141_116_27 | -
Cis trans isomerization  cis trans isomerization  3Z 6Z dodec dienoyl CoA | Cis cis dodedec 3 6 dienoyl CoA → Trans cis dodedec 2 6 dienoyl CoA | cytosol | - | k141_100_5 | -
3 hydroxyacyl CoA dehydrogenase  3 oxo  6Z  dodedecenyl CoA | S 3 hydroxy 6Z dodedecenyl CoA + Nicotinamide adenine dinucleotide → 3 oxo 6Z dodedecenyl CoA + H+ + Nicotinamide adenine dinucleotide - reduced | cytosol | - | k141_100_5 | -
Acetyl CoA C acyltransferase  4 cis decenoyl CoA | 3 oxo 6Z dodedecenyl CoA + Coenzyme A → Acetyl-CoA + 4 cis decenoyl CoA | cytosol | - | k141_100_6 or k141_116_27 | -
3 hydroxyacyl CoA dehydrogenase  3 oxo  4Z  decenyl CoA | 3 Hydroxy 4Z decenoyl CoA + Nicotinamide adenine dinucleotide → 3 oxo 4Z decenoyl CoA + H+ + Nicotinamide adenine dinucleotide - reduced | cytosol | - | k141_100_5 | -

Genes: k141_100_5, k141_198_70, k141_161_131, k141_196_64, k141_199_41, k141_115_183, k141_120_116, k141_142_193, k141_142_367, k141_142_91, k141_0_179, k141_120_135, k141_120_74, k141_142_364, k141_121_5, k141_100_6, k141_116_27

Subsystem: Fatty Acid Metabolism